Generated by homology with MetaCyc database (JunGeng/Microbiota-D3): glycolysis V (Pyrococcus)
Organism: Coprococcus comes ATCC 27758
5 reactions and 5 genes.

- beta-D-fructose 1,6-bisphosphate <=> glycerone phosphate + D-glyceraldehyde 3-phosphate in the system. fructose-bisphosphate aldolase;fructose-1,6-bisphosphate aldolase;D-fructose-1,6-bisphosphate D-glyceraldehyde-3-phosphate-lyase (glycerone-phosphate-forming);fructose bisphosphate aldolase;D-fructose 1,6-bisphosphate aldolase (EC 4.1.2.13), encoded by fba [WP_022219974.1]. Rhea 14732; KEGG R01068.
- D-glyceraldehyde 3-phosphate <=> glycerone phosphate in the system. triose phosphate isomerase;D-glyceraldehyde-3-phosphate aldose-ketose-isomerase;triosephosphate isomerase;triose-phosphate isomerase (EC 5.3.1.1), encoded by tpiA [WP_008372272.1]. Rhea 18588; KEGG R01015.
- 2-phospho-D-glycerate <=> phosphoenolpyruvate + H2O in the system. enolase;phosphoglycerate enolase;phosphopyruvate hydratase (EC 4.2.1.11), encoded by WP_008371479.1. Rhea 10167; KEGG R00658.
- ADP + phosphoenolpyruvate + H+ => ATP + pyruvate in the system. pyruvate kinase (EC 2.7.1.40), encoded by pyk [WP_008372256.1]. Rhea 18157; KEGG R00200.
- D-glucose-6-phosphate <=> beta-D-fructofuranose 6-phosphate in the system. phosphohexose isomerase;phosphoglucose isomerase;glucose-6-phosphate isomerase;Glucose-6-phosphate isomerase;glucose 6-phosphate isomerase (EC 5.3.1.9), encoded by NQ556_RS14140 [WP_008373449.1]. Rhea 11819; KEGG R00771.